Tryptophan metabolism - Sinorhizobium sp. RAC02
KEGG pathway six00380
Organism: Sinorhizobium sp. RAC02 (Prokaryotes > Bacteria > Alphaproteobacteria > Sinorhizobium)
Derived from the reference map by orthology, which does not show that the pathway is active here.
Class: Metabolism > Amino acid metabolism

## Reactions
- L-Tryptophan => L-Formylkynurenine. L-Tryptophan + Oxygen <=> L-Formylkynurenine (R00678, EC 1.13.11.11). Catalysed by tryptophan 2,3-dioxygenase: kynA (BSY16_4339).
- L-Formylkynurenine => L-Kynurenine. L-Formylkynurenine + H2O <=> Formate + L-Kynurenine (R01959, EC 3.5.1.9). Catalysed by arylformamidase: BSY16_4337.
- 3-Hydroxy-L-kynurenine => 3-Hydroxyanthranilate. 3-Hydroxy-L-kynurenine + H2O <=> 3-Hydroxyanthranilate + L-Alanine (R02668, EC 3.7.1.3). Catalysed by kynureninase: kynU (BSY16_4346).
- 5-Hydroxy-L-tryptophan => Serotonin. 5-Hydroxy-L-tryptophan <=> Serotonin + CO2 (R02701, EC 4.1.1.28). Catalysed by aromatic-L-amino-acid/L-tryptophan decarboxylase: BSY16_3673.
- L-Tryptophan => Tryptamine. L-Tryptophan <=> Tryptamine + CO2 (R00685, EC 4.1.1.105, 4.1.1.28). Catalysed by aromatic-L-amino-acid/L-tryptophan decarboxylase: BSY16_3673.
- 3-Hydroxyanthranilate => Cinnavalininate. 2 3-Hydroxyanthranilate + 4 Oxygen <=> Cinnavalininate + 2 Superoxide + 2 Hydrogen peroxide + 2 H+ (R02670, EC 1.11.1.21, 1.11.1.6). Catalysed by catalase: catA (BSY16_5748), BSY16_4657; catalase-peroxidase: katG (BSY16_3537).
- Indole-3-acetaldehyde => Indole-3-acetate. Indole-3-acetaldehyde + NAD+ + H2O <=> Indole-3-acetate + NADH + H+ (R02678, EC 1.2.1.3). Catalysed by aldehyde dehydrogenase (NAD+): BSY16_6181, BSY16_3599, BSY16_73, BSY16_5433.
- (Indol-3-yl)acetamide => Indole-3-acetate. (Indol-3-yl)acetamide + H2O <=> Indole-3-acetate + Ammonia (R03096, EC 3.5.1.4). Catalysed by amidase: BSY16_3660, BSY16_4456, BSY16_5919, BSY16_686, BSY16_4863.
- L-Formylkynurenine => Formylanthranilate. L-Formylkynurenine + H2O <=> Formylanthranilate + L-Alanine (R03936, EC 3.7.1.3). Catalysed by kynureninase: kynU.
- Formylanthranilate => Anthranilate. Formylanthranilate + H2O <=> Formate + Anthranilate (R00988, EC 3.5.1.9). Catalysed by arylformamidase: BSY16_4337.
- L-Kynurenine => Anthranilate. L-Kynurenine + H2O <=> Anthranilate + L-Alanine (R00987, EC 3.7.1.3). Catalysed by kynureninase: kynU.
- 2-Oxoadipate => Glutaryl-CoA. 2-Oxoadipate + CoA + NAD+ <=> Glutaryl-CoA + CO2 + NADH + H+ (R01933, EC 1.2.1.-). Catalysed by dihydrolipoyl dehydrogenase: lpdA (BSY16_3433), lpdA (BSY16_5673), lpdA (BSY16_5181), lpdA (BSY16_1062); 2-oxoglutarate dehydrogenase E2 component (dihydrolipoamide succinyltransferase): sucB (BSY16_3428), BSY16_5182.
- Glutaryl-CoA => Crotonoyl-CoA. Glutaryl-CoA + Electron-transferring flavoprotein <=> Crotonoyl-CoA + Reduced electron-transferring flavoprotein + CO2 (R02488, EC 1.3.8.6). Catalysed by glutaryl-CoA dehydrogenase: BSY16_1813.
- Crotonoyl-CoA => (S)-3-Hydroxybutanoyl-CoA. (S)-3-Hydroxybutanoyl-CoA <=> Crotonoyl-CoA + H2O (R03026, EC 4.2.1.17). Catalysed by enoyl-CoA hydratase: BSY16_2810; 3-hydroxyacyl-CoA dehydrogenase / enoyl-CoA hydratase / 3-hydroxybutyryl-CoA epimerase: BSY16_2683.
- (S)-3-Hydroxybutanoyl-CoA => Acetoacetyl-CoA. (S)-3-Hydroxybutanoyl-CoA + NAD+ <=> Acetoacetyl-CoA + NADH + H+ (R01975, EC 1.1.1.35). Catalysed by 3-hydroxyacyl-CoA dehydrogenase / enoyl-CoA hydratase / 3-hydroxybutyryl-CoA epimerase: BSY16_2683.
- Acetoacetyl-CoA => Acetyl-CoA. 2 Acetyl-CoA <=> CoA + Acetoacetyl-CoA (R00238, EC 2.3.1.9). Catalysed by acetyl-CoA C-acetyltransferase: BSY16_5678, phbA (BSY16_3379), BSY16_2088, BSY16_2680.
- 5-Hydroxy-N-formylkynurenine => 5-Hydroxykynurenine. 5-Hydroxy-N-formylkynurenine + H2O <=> 5-Hydroxykynurenine + Formate (R04911, EC 3.5.1.9). Catalysed by arylformamidase: BSY16_4337.
- 5-Hydroxykynurenine => 5-Hydroxykynurenamine. 5-Hydroxykynurenamine + CO2 <=> 5-Hydroxykynurenine (R04909, EC 4.1.1.28). Catalysed by aromatic-L-amino-acid/L-tryptophan decarboxylase: BSY16_3673.
- 5-Hydroxyindoleacetaldehyde => 5-Hydroxyindoleacetate. 5-Hydroxyindoleacetaldehyde + NAD+ + H2O <=> 5-Hydroxyindoleacetate + H+ + NADH (R04903, EC 1.2.1.3). Catalysed by aldehyde dehydrogenase (NAD+): BSY16_6181, BSY16_3599, BSY16_73, BSY16_5433.
